Bacillus subtilis subsp. subtilis str. 168_GCF_032681245.1.seed (wupeng1998/PEAR): Galactose metabolism
Organism: Bacillus subtilis subsp. subtilis str. 168
12 reactions and 8 genes.
The model file names no subsystems; reactions are grouped by the subsystem or pathway that their identifiers have in BiGG, VMH, KEGG or MetaCyc, so a group may be only a fragment of its pathway.

1. ATP:D-tagatose-6-phosphate 1-phosphotransferase (rxn02314_c0), EC 2.7.1.11, 2.7.1.144, 2.7.1.56
   ATP + D-Tagatose 6-phosphate -> ADP + H+ + D-Tagatose 1,6-biphosphate  (cytosol)
   Genes: WP_003229420.1

2. UDPglucose 4-epimerase (rxn00214_c0), EC 5.1.3.2
   UDP-glucose <-> UDP-galactose  (cytosol)
   Genes: WP_003244356.1

3. UDPglucose:alpha-D-galactose-1-phosphate uridylyltransferase (rxn00701_c0), EC 2.7.7.12
   UDP-glucose + D-Galactose 1-phosphate <-> UDP-galactose + Glucose-1-phosphate  (cytosol)
   Genes: WP_003227402.1

4. Protein-N(pai)-phosphohistidine:sugar N(pai)-phosphotransferase (rxn06934_c0), EC 2.7.1.69
   Dulcose + Protein N-pros-phosphohistidine <-> Galactitol 1-phosphate + Protein histidine  (cytosol)
   Genes: WP_003243800.1 or WP_003243800.1

5. N-Acetyl-D-galactosamine 6-phosphate amidohydrolase (rxn03504_c0), EC 3.5.1.25
   H2O + N-Acetyl-D-galactosamine 6-phosphate <-> Acetate + D-Galactosamine 6-phosphate  (cytosol)
   Genes: WP_003243413.1

6. a-galactosidase (stachyose) (rxn02596_c0), EC 3.2.1.22
   H2O + Stachyose -> Galactose + Melitose  (cytosol)
   Genes: WP_003246000.1

7. melibiose galactohydrolase (rxn00817_c0), EC 3.2.1.22
   H2O + Melibiose <-> D-Glucose + Galactose  (cytosol)
   Genes: WP_003246000.1

8. ATP:D-galactose 1-phosphotransferase (rxn00808_c0), EC 2.7.1.6
   ATP + Galactose -> ADP + H+ + D-Galactose 1-phosphate  (cytosol)
   Genes: WP_003227400.1

9. UTP:alpha-D-galactose-1-phosphate uridylyltransferase (rxn00355_c0), EC 2.7.7.10
   UTP + D-Galactose 1-phosphate -> PPi + UDP-galactose  (cytosol)
   Genes: WP_003227402.1

10. Raffinose galactohydrolase (rxn00818_c0), EC 3.2.1.22
   H2O + Melitose -> Sucrose + Galactose  (cytosol)
   Genes: WP_003246000.1

11. sucrose glucohydrolase (rxn00575_c0), EC 3.2.1.10, 3.2.1.20, 3.2.1.48
   H2O + Sucrose -> D-Glucose + D-Fructose  (cytosol)
   Genes: WP_003227428.1

12. rxn03838 (rxn03838_c0), EC 3.2.1.22
   H2O + Manninotriose -> Galactose + Melibiose  (cytosol)
   Genes: WP_003246000.1

Genes: WP_003229420.1, WP_003244356.1, WP_003227428.1, WP_003243800.1, WP_003246000.1, WP_003227402.1, WP_003243413.1, WP_003227400.1